# Metabolic pathways - Salvia splendens (scarlet sage) (part 13 of 15)
KEGG pathway sspl01100
Organism: Salvia splendens (scarlet sage) (Eukaryotes > Plants > Eudicots > Mint family)
Derived from the reference map by orthology, which does not show that the pathway is active here.

Further reactions:
* Lactosylceramide <=> Globotriaosylceramide. H2O + Globotriaosylceramide <=> D-Galactose + Lactosylceramide (R05961, EC 3.2.1.22). Catalysed by alpha-galactosidase: 121744484, 121754182, 121759716, 121760935, 121761809, 121764846, 121764868, 121767652, 121770714, 121801966, 121806604.
* Globotriaosylceramide <=> Globoside. H2O + Globoside <=> N-Acetyl-D-galactosamine + Globotriaosylceramide (R05963, EC 3.2.1.52). Catalysed by hexosaminidase: 121752078, 121752079, 121774753, 121775156, 121777512, 121777632, 121780155, 121782925, 121784665, 121784666, 121791188, 121804426.
* Globoside <=> IV4-alpha-Gal-Gb4Cer. UDP-D-galactose + Globoside <=> UDP + IV4-alpha-Gal-Gb4Cer (R11376, EC 2.4.1.228). Catalysed by lactosylceramide 4-alpha-galactosyltransferase: 121742518, 121769711, 121790184, 121798187, 121802222, 121809638.
* NORint <=> NOR2 antigen. UDP-D-galactose + NORint <=> UDP + NOR2 antigen (R11377, EC 2.4.1.228). Catalysed by lactosylceramide 4-alpha-galactosyltransferase: 121742518, 121769711, 121790184, 121798187, 121802222, 121809638.
* GM2 <=> GM1. GM1 + H2O <=> GM2 + D-Galactose (R06010, EC 3.2.1.23). Catalysed by beta-galactosidase: 121794204, 121797769.
* GM3 <=> GM2. GM2 + H2O <=> GM3 + N-Acetyl-D-galactosamine (R06004, EC 3.2.1.52). Catalysed by hexosaminidase: 121752078, 121752079, 121774753, 121775156, 121777512, 121777632, 121780155, 121782925, 121784665, 121784666, 121791188, 121804426.
* Pectate <=> D-Galacturonate. Pectate + H2O <=> D-Galacturonate + Pectate (R01982, EC 3.2.1.15, 3.2.1.67). Catalysed by polygalacturonase: 121741214, 121745802, 121748437, 121749275, 121752163, 121752502, 121752851, 121754068, 121754626, 121758154, 121760829, 121764409, 121764410, 121768003, 121771080, 121776821, 121778972, 121782697, 121793839, 121796608, 121796609, 121798508, 121799440, 121802682, 121803140, 121804269, 121807348, 121809178, 121810458; galacturan 1,4-alpha-galacturonidase: 121741468, 121741936, 121744056, 121745377, 121746116, 121746127, 121747591, 121749064, 121751394, 121751737, 121752557, 121755077, 121758261, 121758284, 121758288, 121758374, 121758695, 121758696, 121760377, 121760378, 121764051, 121764052, 121764054, 121764972, 121764978, 121767783, 121774958, 121776959, 121790453, 121791096, 121791098, 121794037, 121801107, 121803775, 121810813.
* Pectate <=> 4-(4-Deoxy-alpha-D-gluc-4-enuronosyl)-D-galacturonate. Pectate <=> 4-(4-Deoxy-alpha-D-gluc-4-enuronosyl)-D-galacturonate + Pectate (R02361, EC 4.2.2.2). Catalysed by pectate lyase: 121746639, 121747463, 121750920, 121751279, 121753974, 121759518, 121760042, 121760434, 121763407, 121765287, 121765897, 121766606, 121767814, 121767992, 121771065, 121772533, 121772603, 121775224, 121777436, 121779640, 121782220, 121783493, 121783835, 121786267, 121789692, 121791980, 121792205, 121792678, 121794518, 121794805, 121796016, 121798164, 121798670, 121798755, 121798979, 121799721, 121802430, 121802621, 121802685, 121807176, 121807303, 121808512.
* Phosphatidylethanolamine <=> Phosphatidate. Phosphatidylethanolamine + H2O <=> Ethanolamine + Phosphatidate (R02051, EC 3.1.4.4). Catalysed by phospholipase D1/2: 121740826, 121744176, 121744884, 121748230, 121749101, 121766375, 121767281, 121771729, 121772265, 121772685, 121774899, 121777040, 121779686, 121782008, 121784842, 121789015, 121792322, 121795050, 121795380, 121796585, 121797893, 121798931, 121799929, 121801148, 121805751, 121809508, 121810942; phospholipase D3/4: 121752415, 121783917.
* Phosphatidylethanolamine <=> Phosphatidylserine. Phosphatidylethanolamine + L-Serine <=> Phosphatidylserine + Ethanolamine (R07376, EC 2.7.8.29). Catalysed by phosphatidylserine synthase 2: 121769493, 121772476, 121779774, 121782458.
* CDP-diacylglycerol <=> Phosphatidylglycerophosphate. CDP-diacylglycerol + sn-Glycerol 3-phosphate <=> CMP + Phosphatidylglycerophosphate (R01801, EC 2.7.8.5). Catalysed by CDP-diacylglycerol---glycerol-3-phosphate 3-phosphatidyltransferase: 121752917, 121764630, 121764631, 121778634, 121782640, 121785424.
* Phosphatidylglycerophosphate <=> Phosphatidylglycerol. Phosphatidylglycerophosphate + H2O <=> Phosphatidylglycerol + Orthophosphate (R02029, EC 3.1.3.27). Catalysed by phosphatidylglycerophosphatase: 121745368, 121811509.
* CDP-diacylglycerol + Phosphatidylglycerol <=> Cardiolipin. Phosphatidylglycerol + CDP-diacylglycerol <=> Cardiolipin + CMP (R02030, EC 2.7.8.41). Catalysed by cardiolipin synthase (CMP-forming): 121775539.
* D-Glucose 6-phosphate <=> D-Glucose. ATP + D-Glucose <=> ADP + D-Glucose 6-phosphate (R00299, EC 2.7.1.1). Catalysed by hexokinase: 121747304, 121750422, HKL3, 121770494, 121778386, 121780758, 121782174, 121782175, 121789232, 121796325, 121800083, 121811035.
* D-Glucose 6-phosphate <=> D-Fructose 6-phosphate (R00771, EC 5.3.1.9). Catalysed by glucose-6-phosphate isomerase: 121753294, 121764688, 121769022, 121772540, 121792727.
* D-Glucose 6-phosphate <=> 1D-myo-Inositol 3-phosphate (R07324, EC 5.5.1.4). Catalysed by myo-inositol-1-phosphate synthase: 121773493, 121775840.
* Lactosylceramide <=> Glucosylceramide. Lactosylceramide + H2O <=> Glucosylceramide + D-Galactose (R03355, EC 3.2.1.23). Catalysed by beta-galactosidase: 121805518, 121808278; beta-galactosidase: 121794204, 121797769.
* Lactosylceramide sulfate <=> Gangliotriaosylceramide-II3 sulfate. Gangliotriaosylceramide-II3 sulfate + H2O <=> Lactosylceramide sulfate + N-Acetyl-D-galactosamine (R12963, EC 3.2.1.52). Catalysed by hexosaminidase: 121752078, 121752079, 121774753, 121775156, 121777512, 121777632, 121780155, 121782925, 121784665, 121784666, 121791188, 121804426.
* Glutathione <=> Cys-Gly. Glutathione + H2O <=> Cys-Gly + L-Glutamate (R00494, EC 3.4.19.13). Catalysed by gamma-glutamyltranspeptidase / glutathione hydrolase / leukotriene-C4 hydrolase: 121773803, 121776512, 121800077.
* Cys-Gly <=> Glycine + L-Cysteine. Cys-Gly + H2O <=> L-Cysteine + Glycine (R00899, EC 3.4.11.1, 3.4.11.2). Catalysed by leucyl aminopeptidase: 121749620, 121752490, 121795711, 121799367, 121801800, 121808350; aminopeptidase N: 121768260, 121771592.
* Glutathione <=> (5-L-Glutamyl)-L-amino acid. Glutathione + L-Amino acid <=> Cys-Gly + (5-L-Glutamyl)-L-amino acid (R01262, EC 2.3.2.2). Catalysed by gamma-glutamyltranspeptidase / glutathione hydrolase / leukotriene-C4 hydrolase: 121773803, 121776512, 121800077.
* (5-L-Glutamyl)-L-amino acid <=> 5-Oxoproline. (5-L-Glutamyl)-L-amino acid <=> 5-Oxoproline + L-Amino acid (R03749, EC 4.3.2.9). Catalysed by gamma-glutamylcyclotransferase, plant: 121746164, 121751589, 121753706, 121758269, 121779078, 121780432, 121780781, 121784005.
* Glutathione <=> R-S-Glutathione. RX + Glutathione <=> Halide + R-S-Glutathione (R03522, EC 2.5.1.18). Catalysed by glutathione S-transferase: 121742131, 121742901, 121742902, 121750875, 121750902, 121750910, 121750921, 121750931, 121753188, 121756465, 121756794, 121758090, 121760598, 121761305, 121761524, 121763894, 121764017, 121764263, 121768083, 121768086, 121770833, 121777143, 121778705, 121779685, 121780280, 121780466, 121780631, 121781073, 121782010, 121784051, 121787922, 121791786, 121792518, 121792520, 121793360, 121793361, 121794780, 121797332, 121797341, 121797437, 121797770, 121798063, 121799236, 121800554, 121801493, 121802465, 121802775, 121804395, 121804688, 121805297, 121805342, 121806730, 121807155, 121807503, 121807722, 121808798, 121808920, 121809788, 121811098, 121811357, 121811539; glutathione dehydrogenase/transferase: 121760121, 121763473, 121765800, 121783291, 121786266.
* R-S-Glutathione <=> R-S-Cysteinylglycine. R-S-Glutathione + H2O <=> R-S-Cysteinylglycine + L-Glutamate (R03916, EC 2.3.2.2). Catalysed by gamma-glutamyltranspeptidase / glutathione hydrolase / leukotriene-C4 hydrolase: 121773803, 121776512, 121800077.
* R-S-Cysteinylglycine <=> S-Substituted L-cysteine. R-S-Cysteinylglycine + H2O <=> S-Substituted L-cysteine + Glycine (R04951, EC 3.4.11.1, 3.4.11.2). Catalysed by leucyl aminopeptidase: 121749620, 121752490, 121795711, 121799367, 121801800, 121808350; aminopeptidase N: 121768260, 121771592.
* Glutathione disulfide <=> Glutathione. 2 Glutathione + NADP+ <=> Glutathione disulfide + NADPH + H+ (R00115, EC 1.8.1.7). Catalysed by glutathione reductase (NADPH): 121782660, 121792934, 121795993, 121799701, 121801947, 121804937, 121806417, 121807532.
* Glutathione disulfide <=> Glutathione. Hydrogen peroxide + 2 Glutathione <=> Glutathione disulfide + 2 H2O (R00274, EC 1.11.1.9). Catalysed by glutathione peroxidase: 121755908, 121760471, 121765030, 121765507, 121767569, 121768620, 121768621, 121769914, 121770751, 121780011, 121780622, 121782067, 121789512, 121792974, 121794441, 121796557, 121800661.
* Glutathione disulfide <=> Glutathione. 2 Glutathione + ROOH <=> Glutathione disulfide + H2O + ROH (R12578, EC 1.11.1.27). Catalysed by peroxiredoxin 6: PER1, 121799784.
* Paragloboside <=> IV4Gala-nLc4-Cer. UDP-D-galactose + Paragloboside <=> UDP + IV4Gala-nLc4-Cer (R11375, EC 2.4.1.228). Catalysed by lactosylceramide 4-alpha-galactosyltransferase: 121742518, 121769711, 121790184, 121798187, 121802222, 121809638.
* Dolichyl diphosphate <=> Dolichyl phosphate. Dolichyl diphosphate + H2O <=> Dolichyl phosphate + Orthophosphate (R01004, EC 3.6.1.43). Catalysed by dolichyldiphosphatase: 121748318, 121792250.
* Peptide <=> L-Proline. Peptide + H2O <=> L-Proline + Peptide (R00135, EC 3.4.11.5). Catalysed by proline iminopeptidase: 121753708, 121754014, 121759557.
* Pyridoxal <=> Pyridoxal phosphate. Pyridoxal phosphate + H2O <=> Pyridoxal + Orthophosphate (R00173, EC 3.1.3.74). Catalysed by pyridoxal phosphate phosphatase PHOSPHO2: 121768813, 121796287, 121797294, 121800059.
* P1,P3-Bis(5'-adenosyl) triphosphate <=> ADP. P1,P3-Bis(5'-adenosyl) triphosphate + H2O <=> ADP + AMP (R00187, EC 3.6.1.29). Catalysed by bis(5'-adenosyl)-triphosphatase: 121773393, 121775217, 121777386, 121777387.
* L-Asparagine <=> L-Aspartate. L-Asparagine + H2O <=> L-Aspartate + Ammonia (R00485, EC 3.5.1.1). Catalysed by L-asparaginase / beta-aspartyl-peptidase: ASPGA1 (121748240), 121750187, 121756924, 121802980, 121807032.
* Formamide <=> Ammonia. Formamide + H2O <=> Formate + Ammonia (R00524, EC 3.5.1.49). Catalysed by formamidase: 121787024.
* L-Asparagine <=> L-Aspartate. ATP + L-Aspartate + L-Glutamine + H2O <=> AMP + Diphosphate + L-Asparagine + L-Glutamate (R00578, EC 6.3.5.4). Catalysed by asparagine synthase (glutamine-hydrolysing): 121748468, 121785060, 121785775, 121787420.
* ITP <=> IDP. ITP + H2O <=> IDP + Orthophosphate (R00719, EC 3.6.1.5). Catalysed by apyrase: 121794828, 121798092; apyrase: 121744475, 121775175, 121775216, 121775276, 121776092, 121777520, 121790147.
* IDP <=> IMP. IDP + H2O <=> IMP + Orthophosphate (R00961, EC 3.6.1.5). Catalysed by apyrase: 121794828, 121798092; apyrase: 121744475, 121775175, 121775216, 121775276, 121776092, 121777520, 121790147.
* ITP <=> IMP. ITP + H2O <=> IMP + Diphosphate (R00720, EC 3.6.1.66). Catalysed by XTP/dITP diphosphohydrolase: 121802308, 121808518.
* ITP <=> IDP. ATP + IDP <=> ADP + ITP (R00722, EC 2.7.4.6). Catalysed by nucleoside-diphosphate kinase: 121752057, 121764758, 121767793, 121771139, 121774668, 121777768, 121780223, 121780561, 121782968, 121785406, 121788084, 121792598.
* Ethanol <=> Acetaldehyde. Ethanol + NADP+ <=> Acetaldehyde + NADPH + H+ (R00746, EC 1.1.1.2). Catalysed by alcohol dehydrogenase (NADP+): 121761172, 121761186, 121764871, 121792117, 121796850.
* Ethanol <=> Acetaldehyde. Ethanol + NAD+ <=> Acetaldehyde + NADH + H+ (R00754, EC 1.1.1.1). Catalysed by alcohol dehydrogenase: 121755631, 121759310, 121766618, 121784688; S-(hydroxymethyl)glutathione dehydrogenase / alcohol dehydrogenase: 121752836, 121759132, 121762742, 121765085, 121780543, 121792682, 121793313, 121793395, 121793403, 121793419; alcohol dehydrogenase class-P: 121785827, 121804377, 121805478.
* 2-(alpha-Hydroxyethyl)thiamine diphosphate <=> Acetaldehyde. Acetaldehyde + Thiamin diphosphate <=> 2-(alpha-Hydroxyethyl)thiamine diphosphate (R00755, EC 4.1.1.1). Catalysed by pyruvate decarboxylase: 121741764, 121744813, 121746920, 121763416, 121763720, 121770148, 121809971.
* Sucrose 6'-phosphate <=> UDP-glucose. UDP-glucose + D-Fructose 6-phosphate <=> UDP + Sucrose 6'-phosphate (R00766, EC 2.4.1.14). Catalysed by sucrose-phosphate synthase: 121748656, 121751659, 121781701, 121796179, SPS3F (121799662), 121799921, 121804469, 121806350, 121807650, 121810008.
* D-Sorbitol <=> D-Fructose. D-Sorbitol + NAD+ <=> D-Fructose + NADH + H+ (R00875, EC 1.1.1.14). Catalysed by L-iditol 2-dehydrogenase: 121748233, 121752376.
* Dolichyl phosphate D-mannose <=> GDP-mannose + Dolichyl phosphate. GDP-mannose + Dolichyl phosphate <=> GDP + Dolichyl phosphate D-mannose (R01009, EC 2.4.1.83). Catalysed by dolichol-phosphate mannosyltransferase: 121754987, 121766867.
* D-Ribose <=> D-Ribose 5-phosphate. ATP + D-Ribose <=> ADP + D-Ribose 5-phosphate (R01051, EC 2.7.1.15). Catalysed by ribokinase: 121774696.
* ADP-ribose <=> D-Ribose 5-phosphate. ADP-ribose + H2O <=> AMP + D-Ribose 5-phosphate (R01054, EC 3.6.1.13, 3.6.1.53). Catalysed by manganese-dependent ADP-ribose/CDP-alcohol diphosphatase: 121754155, 121758132, 121761779, 121763377, 121763557, 121789649, 121789652; ADP-ribose/FAD diphosphatase: 121746837, 121750506.
* L-Asparagine <=> 3-Cyano-L-alanine. L-Asparagine <=> 3-Cyano-L-alanine + H2O (R01267, EC 3.5.5.4, 4.2.1.65). Catalysed by beta-cyano-L-alanine hydratase/nitrilase: 121742196, 121743274, 121743340, 121743509, 121790517, 121790911, 121811014, 121811478.
* Nicotinamide-beta-riboside <=> Nicotinamide. Nicotinamide-beta-riboside + H2O <=> Nicotinamide + D-Ribose (R01273, EC 3.2.2.3). Catalysed by uridine nucleosidase: 121797321, 121801379, URH2.
* 2-Oxosuccinamate <=> Oxaloacetate. 2-Oxosuccinamate + H2O <=> Oxaloacetate + Ammonia (R00348, EC 3.5.1.3). Catalysed by omega-amidase: 121753289, 121769528, 121789215, 121804789, 121811666.
* Phenyllactate <=> Phenylpyruvate. Phenyllactate + NAD+ <=> Phenylpyruvate + NADH + H+ (R01370, EC 1.1.1.237). Catalysed by hydroxyphenylpyruvate reductase: 121768515, 121771586, 121795126, 121795127, 121795132, 121795133, 121797828.
* Phenyllactate <=> Phenylpyruvate. Phenyllactate + NADP+ <=> Phenylpyruvate + NADPH + H+ (R01371, EC 1.1.1.237). Catalysed by hydroxyphenylpyruvate reductase: 121768515, 121771586, 121795126, 121795127, 121795132, 121795133, 121797828.
* Acyl-[acyl-carrier protein] <=> trans-2,3-Dehydroacyl-[acyl-carrier protein]. Acyl-[acyl-carrier protein] + NADP+ <=> trans-2,3-Dehydroacyl-[acyl-carrier protein] + NADPH + H+ (R01404, EC 1.3.1.10, 1.3.1.-). Catalysed by enoyl-[acyl-carrier protein] reductase I: 121748867, 121753174, 121762717, 121769373, 121769709, 121772129; mitochondrial enoyl-[acyl-carrier protein] reductase / trans-2-enoyl-CoA reductase: 121775527, 121775879.
* 1,4-beta-D-Xylan <=> D-Xylose. D-Xylose + 1,4-beta-D-Xylan <=> 1,4-beta-D-Xylan + H2O (R01433, EC 3.2.1.37). Catalysed by xylan 1,4-beta-xylosidase: 121742626, 121788416.
* D-Xylose <=> D-Xylulose (R01432, EC 5.3.1.5). Catalysed by xylose isomerase: 121748283, 121750131.
* alpha-D-Xylose 1-phosphate <=> UDP-D-xylose. UTP + alpha-D-Xylose 1-phosphate <=> Diphosphate + UDP-D-xylose (R01471, EC 2.7.7.64). Catalysed by UDP-sugar pyrophosphorylase: 121783004, 121785967, 121810605.
* Deoxycytidine <=> dCMP. dCMP + H2O <=> Deoxycytidine + Orthophosphate (R01664, EC 3.1.3.5, 3.1.3.89). Catalysed by 5'/3'-nucleotidase: 121767157, 121772248, 121776232, 121783813, 121797171, 121797408, 121801177, 121805122, 121808637, 121809763; 5'-deoxynucleotidase: 121769361, 121799397.
* Butanoic acid <=> Butanoyl-CoA. ATP + Butanoic acid + CoA <=> AMP + Diphosphate + Butanoyl-CoA (R01176, EC 6.2.1.2). Catalysed by acetate/butyrate---CoA ligase: 121776548, 121796084, 121797029, 121799814.
* Pyridoxal <=> Pyridoxine. Pyridoxine + NADP+ <=> Pyridoxal + NADPH + H+ (R01708, EC 1.1.1.65). Catalysed by pyridoxine 4-dehydrogenase: 121782001.
* Pyridoxal <=> Pyridoxamine. Pyridoxamine + H2O + Oxygen <=> Pyridoxal + Ammonia + Hydrogen peroxide (R01710, EC 1.4.3.5). Catalysed by pyridoxamine 5'-phosphate oxidase: 121761123, 121765268.
* Pyridoxal <=> Pyridoxine. Pyridoxine + Oxygen <=> Pyridoxal + Hydrogen peroxide (R01711, EC 1.4.3.5). Catalysed by pyridoxamine 5'-phosphate oxidase: 121761123, 121765268.
* (R)-S-Lactoylglutathione <=> (R)-Lactate. (R)-S-Lactoylglutathione + H2O <=> Glutathione + (R)-Lactate (R01736, EC 3.1.2.6). Catalysed by hydroxyacylglutathione hydrolase: 121774961, 121777932, 121794478, 121798543.
* ADP-ribose <=> alpha-D-Ribose 1-phosphate. ADP-ribose + H2O <=> alpha-D-Ribose 1-phosphate + AMP (R01885, EC 3.6.1.21). Catalysed by ADP-sugar diphosphatase: 121796402.
* D-Glucosamine <=> D-Glucosamine 6-phosphate. ATP + D-Glucosamine <=> ADP + D-Glucosamine 6-phosphate (R01961, EC 2.7.1.1). Catalysed by hexokinase: 121747304, 121750422, HKL3, 121770494, 121778386, 121780758, 121782174, 121782175, 121789232, 121796325, 121800083, 121811035.
* (S)-Limonene <=> Geranyl diphosphate. Geranyl diphosphate <=> (S)-Limonene + Diphosphate (R02013, EC 4.2.3.16). Catalysed by (-)-camphene/tricyclene/(4S)-limonene/myrcene synthase: 121755010.
* O-Acetyl-L-homoserine <=> L-Homocysteine. O-Acetyl-L-homoserine + Thiosulfate + Thioredoxin + H+ <=> L-Homocysteine + Sulfite + Thioredoxin disulfide + Acetate (R02026). Catalysed by cystathionine gamma-synthase: 121769486, 121769894.
* Imidazole-4-acetaldehyde <=> Imidazole-4-acetate. Imidazole-4-acetaldehyde + NAD+ + H2O <=> Imidazole-4-acetate + NADH + H+ (R04065, EC 1.2.1.3). Catalysed by aldehyde dehydrogenase (NAD+): 121748310, 121755808, 121756856, 121758725, 121762588, 121767169, 121769907, 121774679, 121777234, 121781063, 121786119, 121787403, 121801245, 121801869, 121811165; aldehyde dehydrogenase family 7 member A1: 121769176, 121772143, 121789974, 121797122, 121801193.
* 5alpha-Pregnane-3,20-dione <=> Progesterone. 5alpha-Pregnane-3,20-dione + NADP+ <=> Progesterone + NADPH + H+ (R02208, EC 1.3.1.22). Catalysed by 3-oxo-5-alpha-steroid 4-dehydrogenase 3 / polyprenol reductase: 121775542, 121775989, 121790496.
* Arachidonate <=> Phosphatidylcholine. Phosphatidylcholine + H2O <=> 1-Acyl-sn-glycero-3-phosphocholine + Arachidonate (R01317, EC 3.1.1.4). Catalysed by secretory phospholipase A2: 121779565, 121780922, 121783492, 121787954; TAG lipase / steryl ester hydrolase / phospholipase A2 / LPA acyltransferase: 121749697, 121753038, 121753082.
* Nicotinamide-beta-riboside <=> Nicotinamide D-ribonucleotide. Nicotinamide D-ribonucleotide + H2O <=> Nicotinamide-beta-riboside + Orthophosphate (R02323, EC 3.1.3.5, 3.1.3.-). Catalysed by 5'/3'-nucleotidase: 121767157, 121772248, 121776232, 121783813, 121797171, 121797408, 121801177, 121805122, 121808637, 121809763; pyrimidine and pyridine-specific 5'-nucleotidase: 121778795.
* Nicotinamide D-ribonucleotide <=> NAD+. NAD+ + H2O <=> AMP + Nicotinamide D-ribonucleotide (R00103, EC 3.6.1.22, 3.6.1.9). Catalysed by ectonucleotide pyrophosphatase/phosphodiesterase family member 1/3: 121748759, 121752257, 121791656, 121804739, 121805192; NAD+ diphosphatase: 121741695, NUDX19.
* Nicotinamide D-ribonucleotide <=> NAD+. ATP + Nicotinamide D-ribonucleotide <=> Diphosphate + NAD+ (R00137, EC 2.7.7.1, 2.7.7.18). Catalysed by nicotinamide mononucleotide adenylyltransferase: NMNAT.
* Deoxycytidine <=> Deoxyuridine. Deoxycytidine + H2O <=> Deoxyuridine + Ammonia (R02485, EC 3.5.4.5). Catalysed by cytidine deaminase: 121796281, 121801368.
* Deoxyuridine <=> dUMP. ATP + Deoxyuridine <=> ADP + dUMP (R02099, EC 2.7.1.21). Catalysed by thymidine kinase: 121777722, 121783760, 121786180.
* Deoxyuridine <=> dUMP. dUMP + H2O <=> Deoxyuridine + Orthophosphate (R02102, EC 3.1.3.5, 3.1.3.89). Catalysed by 5'/3'-nucleotidase: 121767157, 121772248, 121776232, 121783813, 121797171, 121797408, 121801177, 121805122, 121808637, 121809763; 5'-deoxynucleotidase: 121769361, 121799397.
* Cinnamaldehyde <=> Cinnamoyl-CoA. Cinnamaldehyde + CoA + NADP+ <=> Cinnamoyl-CoA + NADPH + H+ (R02506, EC 1.2.1.44). Catalysed by cinnamoyl-CoA reductase: 121746677, 121750226.
* Cinnamoyl-CoA <=> trans-Cinnamate. ATP + trans-Cinnamate + CoA <=> AMP + Diphosphate + Cinnamoyl-CoA (R02255, EC 6.2.1.12). Catalysed by 4-coumarate--CoA ligase: 121741107, 121742024, 121742999, 121745006, 121748855, 121750221, 121751241, 121761224, 121764022, 121779380, 121780536, 121781453, 121781968, 121783754, 121790588, 121791254, 121794624, 121795756, 121798370, 121802256, 121802833, 121804700, 121806031, 121806271, 121808122.
* (R)-S-Lactoylglutathione <=> Methylglyoxal. (R)-S-Lactoylglutathione <=> Glutathione + Methylglyoxal (R02530, EC 4.4.1.5). Catalysed by lactoylglutathione lyase: 121742084, 121742342, 121743135, 121744917, 121774654, 121777647, 121796348, 121801644.
* Prostaglandin F2alpha <=> Prostaglandin E2. Prostaglandin F2alpha + NADP+ <=> Prostaglandin E2 + NADPH + H+ (R02581, EC 1.1.1.184, 1.1.1.189). Catalysed by carbonyl reductase 1: 121740804, 121746225, 121774579, 121774683, 121776992, 121779618, 121781911, 121788314, 121805066.
* Prostaglandin E2 <=> Prostaglandin H2. Prostaglandin H2 <=> Prostaglandin E2 (R02265, EC 5.3.99.3). Catalysed by microsomal prostaglandin-E synthase 2: 121801799, 121807690.
* N-Trimethyl-2-aminoethylphosphonate <=> CMP-N-trimethyl-2-aminoethylphosphonate. CTP + N-Trimethyl-2-aminoethylphosphonate <=> Diphosphate + CMP-N-trimethyl-2-aminoethylphosphonate (R02590, EC 2.7.7.15). Catalysed by choline-phosphate cytidylyltransferase: 121746232, 121754127, 121755591, 121759362, 121783488, 121785740, 121789947.
* beta-D-Fructose 2,6-bisphosphate <=> beta-D-Fructose 6-phosphate. beta-D-Fructose 2,6-bisphosphate + H2O <=> beta-D-Fructose 6-phosphate + Orthophosphate (R02731, EC 3.1.3.46). Catalysed by 6-phosphofructo-2-kinase / fructose-2,6-biphosphatase 3: 121747861, 121761873, 121765842, 121787003.
* beta-D-Fructose 6-phosphate <=> alpha-D-Glucose 6-phosphate. alpha-D-Glucose 6-phosphate <=> beta-D-Fructose 6-phosphate (R02740, EC 5.3.1.9). Catalysed by glucose-6-phosphate isomerase: 121753294, 121764688, 121769022, 121772540, 121792727.
* 2-Deoxy-D-ribose 5-phosphate <=> Deoxyribose. 2-Deoxy-D-ribose 5-phosphate + ADP <=> Deoxyribose + ATP (R02750, EC 2.7.1.15). Catalysed by ribokinase: 121774696.
* 3-Oxoacyl-[acyl-carrier protein] <=> (3R)-3-Hydroxyacyl-[acyl-carrier protein]. (3R)-3-Hydroxyacyl-[acyl-carrier protein] + NADP+ <=> 3-Oxoacyl-[acyl-carrier protein] + NADPH + H+ (R02767, EC 1.1.1.100). Catalysed by 3-oxoacyl-[acyl-carrier protein] reductase: 121767161, 121768710, 121771445, 121793582, 121794355, 121798314, 121800412, 121802991, 121808346.
* (3R)-3-Hydroxyacyl-[acyl-carrier protein] <=> trans-2,3-Dehydroacyl-[acyl-carrier protein]. (3R)-3-Hydroxyacyl-[acyl-carrier protein] <=> trans-2,3-Dehydroacyl-[acyl-carrier protein] + H2O (R10208, EC 4.2.1.59). Catalysed by 3-hydroxyacyl-[acyl-carrier-protein] dehydratase: 121742739, 121744260, 121753948, 121758037, 121796049.
* UDPMurNAc(oyl-L-Ala-D-gamma-Glu-L-Lys-D-Ala-D-Ala) <=> MurAc(oyl-L-Ala-D-gamma-Glu-L-Lys-D-Ala-D-Ala)-diphospho-undecaprenol. UDPMurNAc(oyl-L-Ala-D-gamma-Glu-L-Lys-D-Ala-D-Ala) + di-trans,poly-cis-Undecaprenyl phosphate <=> UMP + MurAc(oyl-L-Ala-D-gamma-Glu-L-Lys-D-Ala-D-Ala)-diphospho-undecaprenol (R05629, EC 2.7.8.13). Catalysed by phospho-N-acetylmuramoyl-pentapeptide-transferase: 121741513, 121744730.
* MurAc(oyl-L-Ala-D-gamma-Glu-L-Lys-D-Ala-D-Ala)-diphospho-undecaprenol <=> Undecaprenyl-diphospho-N-acetylmuramoyl-(N-acetylglucosamine)-L-alanyl-gamma-D-glutamyl-L-lysyl-D-alanyl-D-alanine. MurAc(oyl-L-Ala-D-gamma-Glu-L-Lys-D-Ala-D-Ala)-diphospho-undecaprenol + UDP-N-acetyl-alpha-D-glucosamine <=> Undecaprenyl-diphospho-N-acetylmuramoyl-(N-acetylglucosamine)-L-alanyl-gamma-D-glutamyl-L-lysyl-D-alanyl-D-alanine + UDP (R05662, EC 2.4.1.227). Catalysed by UDP-N-acetylglucosamine--N-acetylmuramyl-(pentapeptide) pyrophosphoryl-undecaprenol N-acetylglucosamine transferase: 121786148.
* XTP <=> Xanthosine 5'-phosphate. XTP + H2O <=> Xanthosine 5'-phosphate + Diphosphate (R02720, EC 3.6.1.66). Catalysed by XTP/dITP diphosphohydrolase: 121802308, 121808518.
* Tropine <=> Tropinone. Tropine + NADP+ <=> Tropinone + NADPH + H+ (R02832, EC 1.1.1.206). Catalysed by tropinone reductase I: 121742062, 121743357, 121768997, 121777703, 121795786, 121798289, 121799565, 121803404.
* Pantetheine <=> Pantetheine 4'-phosphate. ATP + Pantetheine <=> ADP + Pantetheine 4'-phosphate (R02971, EC 2.7.1.33). Catalysed by type II pantothenate kinase: 121788979, 121794721, 121803169, 121806847.
* Leukotriene B4 <=> Leukotriene A4. Leukotriene A4 + H2O <=> Leukotriene B4 (R03057, EC 3.3.2.6). Catalysed by leukotriene-A4 hydrolase: 121742597, 121743008.
* 3-Mercaptolactate <=> Mercaptopyruvate. 3-Mercaptolactate + NAD+ <=> Mercaptopyruvate + NADH + H+ (R03104, EC 1.1.1.27). Catalysed by L-lactate dehydrogenase: 121795675, 121799317.
* Kaempferol <=> Dihydrokaempferol. Dihydrokaempferol + 2-Oxoglutarate + Oxygen <=> Kaempferol + Succinate + CO2 + H2O (R03126, EC 1.14.20.6). Catalysed by flavonol synthase: 121795166.
* O-Acetyl-L-homoserine <=> L-Cystathionine. O-Acetyl-L-homoserine + L-Cysteine <=> L-Cystathionine + Acetate (R03217, EC 2.5.1.48). Catalysed by cystathionine gamma-synthase: 121769486, 121769894.
* 4-Trimethylammoniobutanal <=> 4-Trimethylammoniobutanoate. 4-Trimethylammoniobutanal + NAD+ + H2O <=> 4-Trimethylammoniobutanoate + NADH + H+ (R03283, EC 1.2.1.3). Catalysed by aldehyde dehydrogenase (NAD+): 121748310, 121755808, 121756856, 121758725, 121762588, 121767169, 121769907, 121774679, 121777234, 121781063, 121786119, 121787403, 121801245, 121801869, 121811165; aldehyde dehydrogenase family 7 member A1: 121769176, 121772143, 121789974, 121797122, 121801193.
* (R)-3-(4-Hydroxyphenyl)lactate <=> 3-(4-Hydroxyphenyl)pyruvate. (R)-3-(4-Hydroxyphenyl)lactate + NAD+ <=> 3-(4-Hydroxyphenyl)pyruvate + NADH + H+ (R03337, EC 1.1.1.237). Catalysed by hydroxyphenylpyruvate reductase: 121768515, 121771586, 121795126, 121795127, 121795132, 121795133, 121797828.
* (R)-3-(4-Hydroxyphenyl)lactate <=> 3-(4-Hydroxyphenyl)pyruvate. (R)-3-(4-Hydroxyphenyl)lactate + NADP+ <=> 3-(4-Hydroxyphenyl)pyruvate + NADPH + H+ (R03339, EC 1.1.1.237). Catalysed by hydroxyphenylpyruvate reductase: 121768515, 121771586, 121795126, 121795127, 121795132, 121795133, 121797828.
* (R)-3-(3,4-Dihydroxyphenyl)lactate <=> 3-(3,4-Dihydroxyphenyl)pyruvate. (R)-3-(3,4-Dihydroxyphenyl)lactate + NAD+ <=> 3-(3,4-Dihydroxyphenyl)pyruvate + NADH + H+ (R03373, EC 1.1.1.237). Catalysed by hydroxyphenylpyruvate reductase: 121768515, 121771586, 121795126, 121795127, 121795132, 121795133, 121797828.
* (R)-3-(3,4-Dihydroxyphenyl)lactate <=> Rosmarinate. Caffeoyl-CoA + (R)-3-(3,4-Dihydroxyphenyl)lactate <=> CoA + Rosmarinate (R03374, EC 2.3.1.140). Catalysed by rosmarinate synthase: 121747317, 121753299.
* 1D-myo-Inositol 3,4,5,6-tetrakisphosphate <=> 1D-myo-Inositol 1,3,4,5,6-pentakisphosphate. ATP + 1D-myo-Inositol 3,4,5,6-tetrakisphosphate <=> ADP + 1D-myo-Inositol 1,3,4,5,6-pentakisphosphate (R03479, EC 2.7.1.134). Catalysed by inositol-1,3,4-trisphosphate 5/6-kinase / inositol-tetrakisphosphate 1-kinase: 121753902, 121755376, 121756259, 121756342, 121756925, 121758710, 121758885, 121760261, 121761943, 121763585, 121763625, 121788447, 121792786, 121793016, 121803245, 121809138.
* 2-Hydroxyglutarate <=> 2-Oxoglutarate. 2-Hydroxyglutarate + FAD <=> 2-Oxoglutarate + FADH2 (R03534, EC 1.1.99.2). Catalysed by 2-hydroxyglutarate dehydrogenase: 121795825.
* 3'-AMP <=> Adenosine. 3'-AMP + H2O <=> Adenosine + Orthophosphate (R01562, EC 3.1.3.6). Catalysed by 5'/3'-nucleotidase: 121767157, 121772248, 121776232, 121783813, 121797171, 121797408, 121801177, 121805122, 121808637, 121809763.
* 3'-UMP <=> Uridine. 3'-UMP + H2O <=> Uridine + Orthophosphate (R01877, EC 3.1.3.6). Catalysed by 5'/3'-nucleotidase: 121767157, 121772248, 121776232, 121783813, 121797171, 121797408, 121801177, 121805122, 121808637, 121809763.
* Cyanate <=> Carbamate. Cyanate + H+ + HCO3- <=> CO2 + Carbamate (R03546, EC 4.2.1.104). Catalysed by cyanate lyase: 121774828, 121777118.
* Carbamate <=> Carbamoyl phosphate. ATP + Carbamate <=> ADP + Carbamoyl phosphate (R01395, EC 6.3.5.5). Catalysed by carbamoyl-phosphate synthase large subunit: 121755576, 121755798, 121758756, 121804421, 121808238; carbamoyl-phosphate synthase small subunit: 121785195, 121787776.
* L-Selenocysteine <=> L-Alanine + Hydrogen selenide. L-Selenocysteine + Reduced acceptor <=> Hydrogen selenide + L-Alanine + Acceptor (R03599, EC 4.4.1.16). Catalysed by cysteine desulfurase / selenocysteine lyase: 121748753, 121762804, 121765924.
* (9Z,11E)-(13S)-13-Hydroperoxyoctadeca-9,11-dienoic acid <=> Linoleate. Linoleate + Oxygen <=> (9Z,11E)-(13S)-13-Hydroperoxyoctadeca-9,11-dienoic acid (R03626, EC 1.13.11.12). Catalysed by lipoxygenase: 121752947, 121752956, 121761723, 121764864, 121768778, 121771816, 121791361, 121791869, 121792664, 121794163, 121794535, 121797735, 121798481, 121801852, 121808090.
* Linoleate <=> Phosphatidylcholine. Phosphatidylcholine + H2O <=> 1-Acyl-sn-glycero-3-phosphocholine + Linoleate (R07064, EC 3.1.1.4). Catalysed by secretory phospholipase A2: 121779565, 121780922, 121783492, 121787954; TAG lipase / steryl ester hydrolase / phospholipase A2 / LPA acyltransferase: 121749697, 121753038, 121753082.
* Glutaminyl-tRNA <=> L-Glutamine. ATP + L-Glutamine + tRNA(Gln) <=> AMP + Diphosphate + Glutaminyl-tRNA (R03652, EC 6.1.1.18). Catalysed by glutaminyl-tRNA synthetase: 121748378, 121750191, 121779814, 121782508.
* Aminoacetone <=> Methylglyoxal. Aminoacetone + H2O + Oxygen <=> Methylglyoxal + Ammonia + Hydrogen peroxide (R02529, EC 1.4.3.21). Catalysed by primary-amine oxidase: 121741046, 121742352, 121743652, 121745155, 121748467, 121783690, 121787762, 121797409, 121798223, 121799691.
* Phylloquinone <=> Phylloquinol. Phylloquinone + NADH + H+ <=> Phylloquinol + NAD+ (R03816, EC 1.6.5.2). Catalysed by NAD(P)H dehydrogenase (quinone): 121760073, 121762354, 121765535, 121773625, 121776133, 121783248, 121785466, 121785681, 121787604, 121789735.
